Arachidonic acid metabolism in Saccharomyces cerevisiae S288C
Subsystem of The Consensus Genome-Scale Metabolic Model of Yeast (hongzhonglu/digital_cell_course), a genome-scale metabolic model of Saccharomyces cerevisiae S288C. It holds 6 reactions and 1 gene.

1. leukotriene A4 hydrolase (r_0703), EC 3.3.2.6
   H2O + leukotriene A4 ⇌ (5S,6S)-di-HETE  (cytoplasm)
   Genes: LAP2
   Evidence: PMID 11601994

2. leukotriene A4 hydrolase (r_0704), EC 3.3.2.6
   H2O + leukotriene A4 ⇌ (5S,6S)-di-HETE  (nucleus)
   Genes: LAP2
   Evidence: PMID 11601994

3. leukotriene A4 hydrolase (r_0705), EC 3.3.2.6
   H2O + leukotriene A4 ⇌ Delta(6)-trans,Delta(8)-cis-leukotriene B4  (cytoplasm)
   Genes: LAP2
   Evidence: PMID 11601994

4. leukotriene A4 hydrolase (r_0706), EC 3.3.2.6
   H2O + leukotriene A4 ⇌ Delta(6)-trans,Delta(8)-cis-leukotriene B4  (nucleus)
   Genes: LAP2
   Evidence: PMID 11601994

5. leukotriene A4 hydrolase (r_0707), EC 3.3.2.6
   H2O + leukotriene A4 ⇌ leukotriene B4  (cytoplasm)
   Genes: LAP2
   Evidence: PMID 11601994

6. leukotriene A4 hydrolase (r_0708), EC 3.3.2.6
   H2O + leukotriene A4 ⇌ leukotriene B4  (nucleus)
   Genes: LAP2
   Evidence: PMID 11601994